A KEGG organism pathway
Organism: Novosphingobium decolorationis (Prokaryotes > Bacteria > Alphaproteobacteria > Novosphingobium)
Genes are placed on KEGG's reference pathway by orthology. The organism may not use every step.
Only part of this genome's gene assignments is listed here.

## Reaction sequence 1
1. Sulfate => Adenylyl sulfate. ATP + Sulfate <=> Diphosphate + Adenylyl sulfate (R00529, EC 2.7.7.4). Catalysed by bifunctional enzyme CysN/CysC: cysN (HT578_03635); sulfate adenylyltransferase subunit 2: cysD (HT578_03640).
2. Adenylyl sulfate => 3'-Phosphoadenylyl sulfate. ATP + Adenylyl sulfate <=> ADP + 3'-Phosphoadenylyl sulfate (R00509, EC 2.7.1.25). Catalysed by bifunctional enzyme CysN/CysC: cysN.
3. 3'-Phosphoadenylyl sulfate => Sulfite. Thioredoxin + 3'-Phosphoadenylyl sulfate <=> Thioredoxin disulfide + Sulfite + Adenosine 3',5'-bisphosphate (R02021, EC 1.8.4.8). Catalysed by phosphoadenosine phosphosulfate reductase: HT578_05525.
4. Sulfite => Hydrogen sulfide. Hydrogen sulfide + 3 NADP+ + 3 H2O <=> Sulfite + 3 NADPH + 3 H+ (R00858, EC 1.8.1.2). Catalysed by sulfite reductase (NADPH) flavoprotein alpha-component: HT578_20780; sulfite reductase (NADPH) hemoprotein beta-component: HT578_05515.

## Further reactions
- Hydrogen sulfide => L-Cysteine. O-Acetyl-L-serine + Hydrogen sulfide <=> L-Cysteine + Acetate (R00897, EC 2.5.1.47). Catalysed by cysteine synthase: cysK (HT578_01395), HT578_18930.

Name of this pathway: Sulfur cycle - Novosphingobium decolorationis
KEGG pathway ndr01320
Class: Pathway map

Sulfur is one of the six most common chemical elements CHNOPS that constitute living organisms. This map shows a biogeochemical cycle of sulfur compounds and how different microorganisms are responsible for chemical transformations under different environments including atmospheric, hydrospheric and lithospheric environments. Details of chemical reactions and responsible enzymes are shown in map00920 for Sulfur metabolism. Here chemical transformations are represented by KEGG modules, including sulfur reduction from elemental sulfur to hydrogen sulfide by sulfur-reducing bacteria and archaea, sulfide oxidation from hydrogen sulfide to elemental sulfur by sulfur-oxidizing phototrophs, sulfur oxidataion from thiosulfate to sulfate by sulfur-oxidizing chemotrophs, dissimilatory sulfate reduction by sulfate-reducing bacteria and archaea, and assimilatory sulfate reduction by both prokaryotes and eukaryotes excluding animals.

## Modules complete in this genome
- Cysteine biosynthesis, serine => cysteine (M00021)
- Assimilatory sulfate reduction, sulfate => H2S (M00176)
